blankName (saracardoso/Metabolic_Models): Tryptophan metabolism
Organism: Homo sapiens
14 reactions and 19 genes.

- crotonyl-CoA + H2O -> (S)-3-hydroxybutyryl-CoA in the mitochondria. MAR03164 (EC 4.2.1.17), encoded by HADHA and EHHADH and ECHS1. PMID 1735445, 8012501, 8188243, 13295248.
- (S)-3-hydroxybutyryl-CoA + NAD+ -> acetoacetyl-CoA + H+ + NADH in the mitochondria. MAR03166 (EC 1.1.1.35, 1.1.1.211), encoded by HSD17B10 and HADHA and HADH. PMID 10231530, 10329704, 1651711, 1735445, 6773478, 7150615, 8188243, 8687463, 9553139, 8687463, 10231530.
- acetoacetyl-CoA + CoA <-> 2 acetyl-CoA in the mitochondria. MAR03885 (EC 2.3.1.9), encoded by ACAT1. PMID 10064897, 10806397, 1121274, 11330060, 15733928, 1679347, 16927236, 17236799, 1735445, 1979337, 3194209, 6131897, 6378901, 7911016, 8241273, 3709573.
- 2-amino-3-carboxymuconate semialdehyde -> H+ + H2O + quinolinate in the cytosol. MAR04250, no gene assigned.
- 3-hydroxy-L-kynurenine + H+ -> 3-hydroxykynurenamine + CO2 in the cytosol. MAR08091 (EC 4.1.1.28), encoded by DDC.
- 3-hydroxykynurenamine + O2 -> 4,8-dihydroxyquinoline + H+ + H2O2 + NH3 in the cytosol. MAR08092 (EC 1.4.3.4), encoded by MAOB or MAOA.
- H2O + indole-3-acetaldehyde + NAD+ -> 2 H+ + indoleacetate + NADH in the mitochondria. MAR08563 (EC 1.2.1.4, 1.2.1.5), encoded by ALDH2 or ALDH1B1 or ALDH7A1. Closed in the default model.
- AKG + kynurenine -> 4-(2-aminophenyl)-2,4-dioxobutanoate + glutamate in the cytosol. MAR08564 (EC 2.6.1.7), encoded by AADAT or KYAT3 or KYAT1. Closed in the default model.
- 4-(2-aminophenyl)-2,4-dioxobutanoate -> 4-hydroxy-2-quinolinecarboxylic acid + H2O in the cytosol. MAR08565, no gene assigned. Closed in the default model.
- H+ + melatonin + NADPH + O2 -> 6-hydroxymelatonin + H2O + NADP+ in the cytosol. MAR08566 (EC 1.14.14.1), encoded by CYP1B1 or CYP1A1 or CYP1A2 or CYP2C19. Closed in the default model.
- H2O + melatonin -> 6-hydroxymelatonin + 2 H+ in the cytosol. RE2426C (EC 3.4.21.59), no gene assigned. PMID 12044950. Closed in the default model.
- 4 H+ + 3 melatonin + 4 O2- -> 3 formyl-N-acetyl-5-methoxykynurenamine + 2 H2O in the cytosol. RE2439C (EC 2.5.1.18), no gene assigned. PMID 12044950.
- H2O + melatonin -> H+ + melatonin radical in the cytosol. RE2601C (EC 3.4.15.1), no gene assigned. PMID 12044950. Closed in the default model.
- melatonin radical -> cyclic-3-hydroxymelatonin + H+ in the cytosol. RE2746C, no gene assigned. PMID 12044950. Closed in the default model.

Genes: HADHA, EHHADH, ECHS1, HSD17B10, HADH, ACAT1, DDC, MAOB, MAOA, ALDH2, ALDH1B1, ALDH7A1, AADAT, KYAT3, KYAT1, CYP1B1, CYP1A1, CYP1A2, CYP2C19